Lactobacillus odoratitofui DSM 19909 = JCM 15043 (Tjmoutinho/Lactobacillus): Lysine biosynthesis
Organism: Secundilactobacillus odoratitofui DSM 19909 = JCM 15043
8 reactions and 5 genes.
The model file names no subsystems; reactions are grouped by the subsystem or pathway that their identifiers have in BiGG, VMH, KEGG or MetaCyc, so a group may be only a fragment of its pathway.

reaction | equation | compartment | EC | gene rule | PMID
Acetyl-L,L-diaminopimelate aminotransferase | 2-Oxoglutarate + N-acetyl-LL-2,6-diaminopimelate <=> L-Glutamate + L-2-Acetamido-6-oxopimelate | cytosol | 2.6.1.- | 1423776_._4_._peg_._2217 | -
Acetyl-CoA:L-2,3,4,5-tetrahydrodipicolinate N2-acetyltransferase | H2O + Acetyl-CoA + tetrahydrodipicolinate <=> CoA + L-2-Acetamido-6-oxopimelate | cytosol | 2.3.1.89 | 1423776_._4_._peg_._2185 | -
N6-Acetyl-LL-2,6-diaminoheptanedioate amidohydrolase | H2O + N-acetyl-LL-2,6-diaminopimelate <=> Acetate + LL-2,6-Diaminopimelate | cytosol | 3.5.1.47 | 1423776_._4_._peg_._2184 | -
LL-2,6-Diaminoheptanedioate 2-epimerase | LL-2,6-Diaminopimelate <=> meso-2,6-Diaminopimelate | cytosol | 5.1.1.7 | 1423776_._4_._peg_._2188 | -
meso-2,6-diaminoheptanedioate carboxy-lyase (L-lysine-forming) | H+ + meso-2,6-Diaminopimelate <=> CO2 + L-Lysine | cytosol | 4.1.1.20 | 1423776_._4_._peg_._2186 | -
UDP-N-acetylmuramoyl-L-alanyl-D-glutamate:(L)-meso-2,6-diaminoheptanedioate gamma-ligase (ADP-forming) | ATP + meso-2,6-Diaminopimelate + UDP-N-acetylmuramoyl-L-alanyl-D-glutamate => ADP + Phosphate + H+ + UDP-N-acetylmuramoyl-L-alanyl-D-gamma-glutamyl-meso-2-6-diaminopimelate | cytosol | 6.3.2.13 | - | -
UDP-N-acetylmuramoyl-L-alanyl-D-glutamyl-meso-2,6-diaminoheptanedioate:D-alanyl-D-alanine ligase(ADP-forming) | ATP + Ala-Ala + UDP-N-acetylmuramoyl-L-alanyl-D-gamma-glutamyl-meso-2-6-diaminopimelate => ADP + Phosphate + H+ + UDP-N-acetylmuramoyl-L-alanyl-D-glutamyl-6-carboxy-L-lysyl-D-alanyl- D-alanine | cytosol | 6.3.2.10, 6.3.2.15 | - | -
rxn03012 | L-2-Amino-6-oxopimelate => H2O + H+ + tetrahydrodipicolinate | cytosol | 3.5.99.- | - | -